Fatty acid elongation in mitochondria in an organism or community that the file does not name
Subsystem of iNS937 (AdrianoSilva19/Lipid_GEM), a genome-scale metabolic model of an organism or community that the file does not name. It holds 24 reactions and 5 genes.

1. acetyl-CoA C-acyltransferase (C6:0), EC 2.3.1.16, 2.3.1.9
   Acetyl-CoA + Butanoyl-CoA => 3-Oxohexanoyl-CoA + Coenzyme A  (mitochondrion)
   Genes: evm.model.NODE_6174_length_37662_cov_30.976820.4

2. 3-hydroxyacyl-CoA dehydrogenase (C6:0), EC 1.1.1.211, 1.1.1.35
   3-Oxohexanoyl-CoA + H+ + Nicotinamide adenine dinucleotide - reduced <=> (S)-3-Hydroxyhexanoyl-CoA + Nicotinamide adenine dinucleotide  (mitochondrion)
   Genes: evm.model.NODE_4790_length_3560_cov_26.018259.1 or NSV4U002422.m.18347

3. enoyl-CoA hydratase (C6:0), EC 4.2.1.17, 4.2.1.74
   (S)-3-Hydroxyhexanoyl-CoA <=> H2O + trans-Hex-2-enoyl-CoA  (mitochondrion)
   Genes: evm.model.NODE_7751_length_15947_cov_24.350849.4

4. trans-2-enoyl-CoA reductase (NADPH) (C6:0), EC 1.3.1.8
   H+ + trans-Hex-2-enoyl-CoA + Nicotinamide adenine dinucleotide phosphate - reduced => Hexanoyl-CoA (n-C6:0CoA) + Nicotinamide adenine dinucleotide phosphate  (mitochondrion)
   Genes: NSV4U011864.m.30679

5. acetyl-CoA C-acyltransferase (C8:0), EC 2.3.1.9
   Acetyl-CoA + Hexanoyl-CoA (n-C6:0CoA) => 3-Oxooctanoyl-CoA + Coenzyme A  (mitochondrion)
   Genes: evm.model.NODE_6174_length_37662_cov_30.976820.4

6. 3-hydroxyacyl-CoA dehydrogenase (C8:0), EC 1.1.1.211, 1.1.1.35
   3-Oxooctanoyl-CoA + H+ + Nicotinamide adenine dinucleotide - reduced <=> (S)-3-Hydroxyoctanoyl-CoA + Nicotinamide adenine dinucleotide  (mitochondrion)
   Genes: evm.model.NODE_4790_length_3560_cov_26.018259.1 or NSV4U002422.m.18347

7. enoyl-CoA hydratase (C8:0), EC 4.2.1.17, 4.2.1.74
   (S)-3-Hydroxyoctanoyl-CoA <=> H2O + trans-Oct-2-enoyl-CoA  (mitochondrion)
   Genes: evm.model.NODE_7751_length_15947_cov_24.350849.4

8. trans-2-enoyl-CoA reductase (NADPH) (C8:0), EC 1.3.1.38, 1.3.1.8
   H+ + Nicotinamide adenine dinucleotide phosphate - reduced + trans-Oct-2-enoyl-CoA => Nicotinamide adenine dinucleotide phosphate + Octanoyl-CoA (n-C8:0CoA)  (mitochondrion)
   Genes: NSV4U011864.m.30679

9. acetyl-CoA C-acyltransferase (C10:0), EC 2.3.1.16, 2.3.1.9
   Acetyl-CoA + Octanoyl-CoA (n-C8:0CoA) => 3-Oxodecanoyl-CoA + Coenzyme A  (mitochondrion)
   Genes: evm.model.NODE_6174_length_37662_cov_30.976820.4

10. 3-hydroxyacyl-CoA dehydrogenase (C10:0), EC 1.1.1.211, 1.1.1.35
   3-Oxodecanoyl-CoA + H+ + Nicotinamide adenine dinucleotide - reduced <=> (S)-3-Hydroxydecanoyl-CoA + Nicotinamide adenine dinucleotide  (mitochondrion)
   Genes: evm.model.NODE_4790_length_3560_cov_26.018259.1 or NSV4U002422.m.18347

11. enoyl-CoA hydratase (C10:0), EC 4.2.1.17, 4.2.1.74
   (S)-3-Hydroxydecanoyl-CoA <=> trans-Dec-2-enoyl-CoA + H2O  (mitochondrion)
   Genes: evm.model.NODE_7751_length_15947_cov_24.350849.4

12. trans-2-enoyl-CoA reductase (NADPH) (C10:0), EC 1.3.1.8
   trans-Dec-2-enoyl-CoA + H+ + Nicotinamide adenine dinucleotide phosphate - reduced => Decanoyl-CoA (n-C10:0CoA) + Nicotinamide adenine dinucleotide phosphate  (mitochondrion)
   Genes: NSV4U011864.m.30679

13. acetyl-CoA C-acyltransferase (C12:0), EC 2.3.1.9
   Acetyl-CoA + Decanoyl-CoA (n-C10:0CoA) => 3-Oxododecanoyl-CoA + Coenzyme A  (mitochondrion)
   Genes: evm.model.NODE_6174_length_37662_cov_30.976820.4

14. 3-hydroxyacyl-CoA dehydrogenase (C12:0), EC 1.1.1.211, 1.1.1.35
   3-Oxododecanoyl-CoA + H+ + Nicotinamide adenine dinucleotide - reduced <=> (S)-3-Hydroxydodecanoyl-CoA + Nicotinamide adenine dinucleotide  (mitochondrion)
   Genes: evm.model.NODE_4790_length_3560_cov_26.018259.1 or NSV4U002422.m.18347

15. enoyl-CoA hydratase (C12:0), EC 4.2.1.17, 4.2.1.74
   (S)-3-Hydroxydodecanoyl-CoA <=> trans-Dodec-2-enoyl-CoA + H2O  (mitochondrion)
   Genes: evm.model.NODE_7751_length_15947_cov_24.350849.4

16. trans-2-enoyl-CoA reductase (NADPH) (C12:0), EC 1.3.1.38, 1.3.1.8
   trans-Dodec-2-enoyl-CoA + H+ + Nicotinamide adenine dinucleotide phosphate - reduced => Dodecanoyl-CoA (n-C12:0CoA) + Nicotinamide adenine dinucleotide phosphate  (mitochondrion)
   Genes: NSV4U011864.m.30679

17. acetyl-CoA C-acyltransferase (C14:0), EC 2.3.1.16, 2.3.1.9
   Acetyl-CoA + Dodecanoyl-CoA (n-C12:0CoA) => 3-Oxotetradecanoyl-CoA + Coenzyme A  (mitochondrion)
   Genes: evm.model.NODE_6174_length_37662_cov_30.976820.4

18. 3-hydroxyacyl-CoA dehydrogenase (C14:0), EC 1.1.1.211, 1.1.1.35
   3-Oxotetradecanoyl-CoA + H+ + Nicotinamide adenine dinucleotide - reduced <=> (S)-3-Hydroxytetradecanoyl-CoA + Nicotinamide adenine dinucleotide  (mitochondrion)
   Genes: evm.model.NODE_4790_length_3560_cov_26.018259.1 or NSV4U002422.m.18347

19. enoyl-CoA hydratase (C14:0), EC 4.2.1.17, 4.2.1.74
   (S)-3-Hydroxytetradecanoyl-CoA <=> H2O + trans-Tetradec-2-enoyl-CoA  (mitochondrion)
   Genes: evm.model.NODE_7751_length_15947_cov_24.350849.4

20. trans-2-enoyl-CoA reductase (NADPH) (C14:0), EC 1.3.1.38, 1.3.1.8
   H+ + Nicotinamide adenine dinucleotide phosphate - reduced + trans-Tetradec-2-enoyl-CoA => Nicotinamide adenine dinucleotide phosphate + Tetradecanoyl-CoA (n-C14:0CoA)  (mitochondrion)
   Genes: NSV4U011864.m.30679

21. acetyl-CoA C-acyltransferase (C16:0), EC 2.3.1.155, 2.3.1.16, 2.3.1.9
   Acetyl-CoA + Tetradecanoyl-CoA (n-C14:0CoA) => 3-Oxohexadecanoyl-CoA + Coenzyme A  (mitochondrion)
   Genes: evm.model.NODE_6174_length_37662_cov_30.976820.4

22. 3-hydroxyacyl-CoA dehydrogenase (C16:0), EC 1.1.1.211, 1.1.1.35
   3-Oxohexadecanoyl-CoA + H+ + Nicotinamide adenine dinucleotide - reduced <=> (S)-3-Hydroxyhexadecanoyl-CoA + Nicotinamide adenine dinucleotide  (mitochondrion)
   Genes: evm.model.NODE_4790_length_3560_cov_26.018259.1 or NSV4U002422.m.18347

23. enoyl-CoA hydratase (C16:0), EC 4.2.1.17, 4.2.1.74
   (S)-3-Hydroxyhexadecanoyl-CoA <=> H2O + trans-Hexadec-2-enoyl-CoA  (mitochondrion)
   Genes: evm.model.NODE_7751_length_15947_cov_24.350849.4

24. trans-2-enoyl-CoA reductase (NADPH) (C16:0), EC 1.3.1.38, 1.3.1.8
   H+ + trans-Hexadec-2-enoyl-CoA + Nicotinamide adenine dinucleotide phosphate - reduced => Nicotinamide adenine dinucleotide phosphate + Palmitoyl-CoA (n-C16:0CoA)  (mitochondrion)
   Genes: NSV4U011864.m.30679